One subsystem of Staphylococcus_aureus (RamanLab/Metabolic-Modelling-of-the-ISS-Microbiome), a genome-scale metabolic model of Staphylococcus aureus: 5 reactions and 5 genes.
The model file names no subsystems; reactions are grouped by the subsystem or pathway that their identifiers have in BiGG, VMH, KEGG or MetaCyc, so a group may be only a fragment of its pathway.

1. acetyl-CoA:3-methyl-2-oxobutanoate C-acetyltransferase (thioester-hydrolysing, carboxymethyl-forming), EC 2.3.3.13, 4.1.3.12
   H2O + Acetyl-CoA + 3-Methyl-2-oxobutanoate → CoA + H+ + 2-Isopropylmalate  (cytosol)
   Genes: SAOUHSC_02285

2. 2-Isopropylmalate hydro-lyase, EC 4.2.1.33
   2-Isopropylmalate ⇌ H2O + 2-Isopropylmaleate  (cytosol)
   Genes: SAOUHSC_02288 or SAOUHSC_02287 or (SAOUHSC_02287 and SAOUHSC_02288)

3. 3-Isopropylmalate hydro-lyase, EC 4.2.1.33
   3-Isopropylmalate ⇌ H2O + 2-Isopropylmaleate  (cytosol)
   Genes: SAOUHSC_02288 or SAOUHSC_02287 or (SAOUHSC_02287 and SAOUHSC_02288)

4. 3-Isopropylmalate:NAD+ oxidoreductase, EC 1.1.1.85
   NAD + 3-Isopropylmalate ⇌ NADH + H+ + 2-isopropyl-3-oxosuccinate  (cytosol)
   Genes: SAOUHSC_02286

5. (R)-2,3-Dihydroxy-3-methylpentanoate hydro-lyase, EC 4.2.1.9
   2,3-Dihydroxy-3-methylvalerate → H2O + 3MOP  (cytosol)
   Genes: SAOUHSC_02281

Subsystem: Valine, leucine and isoleucine biosynthesis